KBase model GCF_000550765.1: Oxidative Phosphorylation
Organism: Komagataeibacter xylinus E25
9 reactions and 18 genes.
The model file names no subsystems; reactions are grouped by the subsystem or pathway that their identifiers have in BiGG, VMH, KEGG or MetaCyc, so a group may be only a fragment of its pathway.

- 2 H+ [cytosol] + H2 [cytosol] + Ubiquinone-8 [cytosol] -> 2 H+ [extracellular space] + Ubiquinol-8 [cytosol]. hydrogenase (ubiquinone-8: 2 protons) (EC 1.18.99.1), encoded by H845_RS07540 and H845_RS10420.
- FADH2 + Ubiquinone-8 -> FAD + H+ + Ubiquinol-8 in the cytosol. succinate dehyrdogenase, encoded by (H845_RS14670 and H845_RS14665) or H845_RS14655 or H845_RS14660.
- NADH + H+ + 2-Demethylmenaquinone 8 -> NAD + 2-Demethylmenaquinol 8 in the cytosol. quinone reductase (EC 1.6.5.2, 1.6.5.3), encoded by H845_RS06055 and H845_RS06015.
- H2O [cytosol] + D-Glucose [cytosol] + Ubiquinone-8 [extracellular space] -> H+ [cytosol] + GLCN [cytosol] + Ubiquinol-8 [extracellular space]. Glucose dehydrogenase (ubiquinone-8 as acceptor), encoded by H845_RS08270.
- L-Lactate + Ubiquinone-8 -> Pyruvate + Ubiquinol-8 in the cytosol. lactate oxidation (EC 1.1.2.3), encoded by H845_RS05565.
- NADH + H+ + Menaquinone 8 -> NAD + Menaquinol 8 in the cytosol. NADH dehydrogenase (menaquinone-8 & 0 protons) (EC 1.6.5.3), encoded by H845_RS06055 and H845_RS06015.
- 0.5 O2 [cytosol] + 2 H+ [cytosol] + Menaquinol 8 [cytosol] -> H2O [cytosol] + 2 H+ [extracellular space] + Menaquinone 8 [cytosol]. cytochrome oxidase bd (menaquinol-8: 2 protons), encoded by H845_RS15550 or H845_RS02975 or H845_RS07540 or H845_RS00895 or H845_RS02985 or H845_RS07545 or H845_RS14655 or H845_RS02990 or H845_RS02980.
- Glycerol-3-phosphate + Menaquinone 8 -> Glycerone-phosphate + Menaquinol 8 in the cytosol. glycerol-3-phosphate dehydrogenase (menaquinone-8) (EC 1.1.99.5), encoded by H845_RS05985.
- L-Lactate + Menaquinone 8 -> Pyruvate + Menaquinol 8 in the cytosol. L-Lactate dehydrogenase (menaquinone) (EC 1.1.2.3), encoded by H845_RS05565.